One subsystem of E_limosum (behzadk/ParaGEM), a genome-scale metabolic model of an organism or community that the file does not name: 10 reactions and 13 genes.
The model file names no subsystems; reactions are grouped by the subsystem or pathway that their identifiers have in BiGG, VMH, KEGG or MetaCyc, so a group may be only a fragment of its pathway.

reaction | equation | compartment | EC | gene rule | PMID
Alanyl aminopeptidase (cys-gly) | Cys-Gly + H2O => L-Cysteine + Glycine | cytosol | 3.4.13.18 | DSM20543_02568 or DSM20543_03188 | -
Cysteine Desulfhydrase | L-Cysteine + H2O => Hydrogen sulfide + Ammonium + Pyruvate | cytosol | 4.4.1.8 | DSM20543_03281 | -
Cysteine synthase | O-Acetyl-L-serine + Hydrogen sulfide => Acetate + L-Cysteine + H+ | cytosol | 2.5.1.65 | DSM20543_01095 or DSM20543_01470 or DSM20543_03282 | -
Cysteine desulfurase | L-Cysteine => L-Alanine + Sulfur | cytosol | - | DSM20543_04124 | -
Sulfate adenyltransferase | ATP + GTP + H2O + Sulfate => Adenosine 5'-phosphosulfate + GDP + Phosphate + Diphosphate | cytosol | 2.7.7.4 | DSM20543_03727 | -
Adenylyl-sulfate kinase | Adenosine 5'-phosphosulfate + ATP => ADP + H+ + 3'-Phosphoadenylyl sulfate | cytosol | 2.7.1.25 | DSM20543_03154 | -
Phosphoadenylyl-sulfate reductase (thioredoxin) | 3'-Phosphoadenylyl sulfate + Reduced thioredoxin => 2 H+ + Adenosine 3',5'-bisphosphate + Sulfite + Oxidized thioredoxin | cytosol | 1.8.4.8 | DSM20543_00902 | -
3',5'-bisphosphate nucleotidase | H2O + Adenosine 3',5'-bisphosphate => AMP + Phosphate | cytosol | 3.1.3.7 | - | -
Phosphoadenylyl-sulfate reductase (glutaredoxin) | Glutaredoxin (reduced) + 3'-Phosphoadenylyl sulfate => Glutaredoxin (oxidized) + 2 H+ + Adenosine 3',5'-bisphosphate + Sulfite | cytosol | 1.8.4.8 | DSM20543_02595 | -
Serine O-acetyltransferase | Acetyl-CoA + L-Serine <=> O-Acetyl-L-serine + Coenzyme A | cytosol | 2.3.1.30 | DSM20543_00497 or DSM20543_02473 | -

Subsystem: Cysteine Metabolism